Alanine and Aspartate Metabolism in Escherichia coli str. K-12 substr. MG1655
Subsystem of eciML1515-basic (HanhanXioyoge/ECOMAP), a genome-scale metabolic model of Escherichia coli str. K-12 substr. MG1655. It holds 12 reactions and 13 genes.
The model file names no subsystems; reactions are grouped by the subsystem or pathway that their identifiers have in BiGG, VMH, KEGG or MetaCyc, so a group may be only a fragment of its pathway.

reaction | equation | compartment | EC | gene rule | PMID
ASNNpp: L-asparaginase | L-Asparagine [periplasm] + H2O [periplasm] + 0.231806 prot_pool [cytosol] -> L-Aspartate [periplasm] + Ammonium [periplasm] | several | 3.5.1.38, 3.5.5.4, 3.5.1.1 | ansB [b2957] | -
ALAR: Alanine racemase | L-Alanine + 0.152147 prot_pool -> D-Alanine | cytosol | 5.1.1.1 | dadX [b1190] or alr [b4053] | -
ALAR_REV: Alanine racemase (reversible) | D-Alanine + 1.4166 prot_pool -> L-Alanine | cytosol | 5.1.1.1 | dadX [b1190] or alr [b4053] | -
ALATA_L: L-alanine transaminase | 2-Oxoglutarate + L-Alanine + 0.0743742 prot_pool -> L-Glutamate + Pyruvate | cytosol | 2.6.1.2 | alaA [b2290] or alaC [b2379] | -
ALATA_L_REV: L-alanine transaminase (reversible) | L-Glutamate + Pyruvate + 0.0929677 prot_pool -> 2-Oxoglutarate + L-Alanine | cytosol | 2.6.1.2 | alaA [b2290] or alaC [b2379] | -
ASPTA: Aspartate transaminase | 2-Oxoglutarate + L-Aspartate + 0.0100782 prot_pool -> L-Glutamate + Oxaloacetate | cytosol | 2.6.1.1 | aspC [b0928] or tyrB [b4054] | -
ASPTA_REV: Aspartate transaminase (reversible) | L-Glutamate + Oxaloacetate + 0.0100782 prot_pool -> 2-Oxoglutarate + L-Aspartate | cytosol | 2.6.1.1 | aspC [b0928] or tyrB [b4054] | -
ASNS1: Asparagine synthase (glutamine-hydrolysing) | L-Aspartate + ATP + L-Glutamine + H2O + 2.86271 prot_pool -> AMP + L-Asparagine + L-Glutamate + H+ + Diphosphate | cytosol | 6.3.5.4 | asnB [b0674] | -
ASNN: L-asparaginase | L-Asparagine + H2O + 0.00180267 prot_pool -> L-Aspartate + Ammonium | cytosol | 3.5.1.38, 3.5.5.4, 3.5.1.1 | ansA [b1767] or iaaA [b0828] | -
ASNS2: Asparagine synthetase | L-Aspartate + ATP + Ammonium + 3.46287 prot_pool -> AMP + L-Asparagine + H+ + Diphosphate | cytosol | 6.3.1.1, 6.3.5.4 | asnA [b3744] or asnB [b0674] | -
ASPT: L-aspartase | L-Aspartate + 0.0807963 prot_pool -> Fumarate + Ammonium | cytosol | 4.3.1.1 | aspA [b4139] | -
DAAD: D-Amino acid dehydrogenase | D-Alanine + FAD + H2O + 9.10076 prot_pool -> FADH2 + Ammonium + Pyruvate | cytosol | 1.4.99.1 | dadA [b1189] | -

Genes: dadX, alr, alaA, alaC, ansA, iaaA, ansB, asnB, asnA, aspA, aspC, tyrB, dadA